Galactose metabolism in Streptococcus oralis SK313
Subsystem of AGORA2 Streptococcus oralis SK313, a genome-scale metabolic model of Streptococcus oralis SK313, version 2.01. It holds 10 reactions and 14 genes.

reaction | equation | compartment | EC | gene rule | PMID
6-phospho-beta-galactosidase | Water + Lactose 6-phosphate <-> 6-Phospho-D-galactose + D-glucose | cytosol | 3.2.1.85 | - | -
6-phospho-beta-galactosidase | Water + Lactose 6-phosphate <-> 6-Phospho-D-galactose + beta D-glucose | cytosol | 3.2.1.85 | Streptococcus_oralis_SK313__.RAST.CDS.875 | -
galactose-6-phosphate isomerase | 6-Phospho-D-galactose <-> D-Tagatose 6-phosphate | cytosol | 5.3.1.26 | Streptococcus_oralis_SK313__.RAST.CDS.883 or Streptococcus_oralis_SK313__.RAST.CDS.882 | -
b-galactosidase | Water + Lactose -> D-Galactose + D-glucose | cytosol | 3.2.1.23 | Streptococcus_oralis_SK313__.RAST.CDS.466 or Streptococcus_oralis_SK313__.RAST.CDS.465 or Streptococcus_oralis_SK313__.RAST.CDS.95 | -
Galactokinase | ATP + D-Galactose -> ADP + D-galactopyranose 1-phosphate + proton | cytosol | 2.7.1.6 | Streptococcus_oralis_SK313__.RAST.CDS.231 | -
Galactose-1-Phosphate Uridylyltransferase | D-galactopyranose 1-phosphate + proton + UTP <-> Diphosphate + UDP-D-galactose(2-) | cytosol | 2.7.7.10, 2.7.7.64 | Streptococcus_oralis_SK313__.RAST.CDS.234 | -
UDPglucose 4-Epimerase | UDPglucose <-> UDP-D-galactose(2-) | cytosol | 5.1.3.2 | Streptococcus_oralis_SK313__.RAST.CDS.353 | -
UDPglucose-Hexose-1-Phosphate Uridylyltransferase | D-galactopyranose 1-phosphate + UDPglucose <-> D-Glucose 1-phosphate + UDP-D-galactose(2-) | cytosol | 2.7.7.12 | - | -
UTP-Glucose-1-Phosphate Uridylyltransferase | D-Glucose 1-phosphate + proton + UTP <-> Diphosphate + UDPglucose | cytosol | 2.7.7.9 | Streptococcus_oralis_SK313__.RAST.CDS.185 or Streptococcus_oralis_SK313__.RAST.CDS.186 | -
Tagatose-bisphosphate aldolase | D-Tagatose 1,6-biphosphate <-> Dihydroxyacetone phosphate + Glyceraldehyde 3-phosphate | cytosol | 4.1.2.40 | Streptococcus_oralis_SK313__.RAST.CDS.879 or Streptococcus_oralis_SK313__.RAST.CDS.880 or Streptococcus_oralis_SK313__.RAST.CDS.101 | -

Genes: Streptococcus_oralis_SK313__.RAST.CDS.875, Streptococcus_oralis_SK313__.RAST.CDS.883, Streptococcus_oralis_SK313__.RAST.CDS.882, Streptococcus_oralis_SK313__.RAST.CDS.231, Streptococcus_oralis_SK313__.RAST.CDS.234, Streptococcus_oralis_SK313__.RAST.CDS.185, Streptococcus_oralis_SK313__.RAST.CDS.186, Streptococcus_oralis_SK313__.RAST.CDS.466, Streptococcus_oralis_SK313__.RAST.CDS.465, Streptococcus_oralis_SK313__.RAST.CDS.95, Streptococcus_oralis_SK313__.RAST.CDS.879, Streptococcus_oralis_SK313__.RAST.CDS.880, Streptococcus_oralis_SK313__.RAST.CDS.101, Streptococcus_oralis_SK313__.RAST.CDS.353